AGORA2 Helicobacter pylori 2017: CoA synthesis
Organism: Helicobacter pylori 2017
11 reactions and 10 genes.
Reactions are grouped by the subsystem they have in other AGORA2 strains.

- apoprotein + CoA => acyl carrier protein + H+ + adenosine 3,5-bismonophosphate(4-) in the cytoplasm. acyl-carrier protein synthase (EC 2.7.8.7), encoded by HP2017_RS03830. MetaNetX MNXR81542.
- 3-methyl-2-oxobutanoate + H2O + 5,10-Methylenetetrahydrofolate => 2-Dehydropantoate + 5,6,7,8-Tetrahydrofolate in the cytoplasm. 3-methyl-2-oxobutanoate hydroxymethyltransferase (EC 2.1.2.11), encoded by 985081.3.407.peg. MetaNetX MNXR3626.
- 2-Dehydropantoate + H+ + NADPH <=> NADP+ + (R)-Pantoate in the cytoplasm. 2 dehydropantoate 2 reductase (EC 1.1.1.169), encoded by HP2017_RS01665 or WP_001207762.1. MetaNetX MNXR1788.
- beta-alanine + ATP + (R)-Pantoate => AMP + H+ + (R)-Pantothenate + Diphosphate in the cytoplasm. pantothenate synthase (EC 6.3.2.1), encoded by 985081.3.6.peg. MetaNetX MNXR4088.
- ATP + (R)-Pantothenate => D-4-Phosphopantothenate + ADP + H+ in the cytoplasm. Pantothenate Kinase (EC 2.7.1.33), encoded by 985081.3.869_9.peg. Rhea 16376; KEGG R03018; MetaNetX MNXR103050.
- D-4-Phosphopantothenate + ATP + L-cysteine => N-((R)-4-Phosphopantothenoyl)-L-cysteine + AMP + H+ + Diphosphate in the cytoplasm. Phosphopantothenate-Cysteine Ligase (EC 6.3.2.-, 6.3.2.5), encoded by HP2017_RS04000. Rhea 25159; KEGG R04230; MetaNetX MNXR103120.
- N-((R)-4-Phosphopantothenoyl)-L-cysteine + H+ => CO2 + Pantetheine 4-phosphate in the cytoplasm. Phosphopantothenoylcysteine Decarboxylase (EC 4.1.1.36), encoded by 985081.3.851.peg. Rhea 16796; KEGG R03269; MetaNetX MNXR103098.
- ATP + H+ + Pantetheine 4-phosphate => Dephospho-CoA + Diphosphate in the cytoplasm. Phosphopantetheine Adenylyltransferase (Ec 2.7.7.3), encoded by 985081.3.1459_15.peg. MetaNetX MNXR4514.
- ATP + Dephospho-CoA => ADP + CoA + H+ in the cytoplasm. Dephospho Coenzyme A Kinase (EC 2.7.1.24), encoded by 985081.3.842_12.peg. Rhea 18248; KEGG R00130; MetaNetX MNXR97762.
- ATP + pantetheine <=> ADP + H+ + Pantetheine 4-phosphate in the cytoplasm. ATP:Pantothenate 4-Phosphotransferase (EC 2.7.1.33), encoded by 985081.3.869_9.peg. MetaNetX MNXR5843.
- D-4-Phosphopantothenate + CTP + L-cysteine => N-((R)-4-Phosphopantothenoyl)-L-cysteine + CMP + H+ + Diphosphate in the cytoplasm. (R)-4-Phosphopantothenate:L-Cysteine Ligase Ec:6.3.2.5, encoded by 985081.3.851.peg. MetaNetX MNXR4400.

Genes: HP2017_RS03830, 985081.3.842_12.peg, HP2017_RS01665, WP_001207762.1, 985081.3.407.peg, 985081.3.6.peg, 985081.3.869_9.peg, 985081.3.851.peg, HP2017_RS04000, 985081.3.1459_15.peg